A KEGG organism pathway
Organism: Pseudoalteromonas sp. LC2018020214 (Prokaryotes > Bacteria > other Gammaproteobacteria > Pseudoalteromonas)
Derived from the reference map by orthology, which does not show that the pathway is active here.

Reaction sequence 1:
(1) D-Glucose 1-phosphate => dTDP-glucose. dTTP + D-Glucose 1-phosphate <=> Diphosphate + dTDP-glucose (R02328, EC 2.7.7.24). Catalysed by glucose-1-phosphate thymidylyltransferase: rfbA (JG479_02375).
(2) dTDP-glucose => dTDP-4-oxo-6-deoxy-D-glucose. dTDP-glucose <=> dTDP-4-oxo-6-deoxy-D-glucose + H2O (R06513, EC 4.2.1.46). Catalysed by dTDP-glucose 4,6-dehydratase: rfbB (JG479_02390).
(3) dTDP-4-oxo-6-deoxy-D-glucose <=> dTDP-4-dehydro-beta-L-rhamnose (R06514, EC 5.1.3.13). Catalysed by dTDP-4-dehydrorhamnose 3,5-epimerase: rfbC (JG479_02380).
(4) dTDP-4-dehydro-beta-L-rhamnose => dTDP-L-rhamnose. dTDP-L-rhamnose + NADP+ <=> dTDP-4-dehydro-beta-L-rhamnose + NADPH + H+ (R02777, EC 1.1.1.133). Catalysed by dTDP-4-dehydrorhamnose reductase: rfbD (JG479_02385).

Further reactions:
  D-Glucose 1-phosphate <=> D-Glucose 6-phosphate (R08639, EC 5.4.2.2). Catalysed by phosphoglucomutase: JG479_08285.
  1D-myo-Inositol 3-phosphate => myo-Inositol. 1D-myo-Inositol 3-phosphate + H2O <=> myo-Inositol + Orthophosphate (R01187, EC 3.1.3.25). Catalysed by myo-inositol-1(or 4)-monophosphatase: suhB (JG479_14620).
  D-Glucose => D-Glucose 6-phosphate. ATP + D-Glucose <=> ADP + D-Glucose 6-phosphate (R00299, EC 2.7.1.2). Catalysed by glucokinase: glk (JG479_07060).

The pathway described above: Streptomycin biosynthesis - Pseudoalteromonas sp. LC2018020214
KEGG pathway pslc00521
Class: Metabolism > Biosynthesis of other secondary metabolites

Streptomycin is an aminocyclitol-aminoglycoside antibiotic produced by Streptomyces griseus. Streptomycin consists of aminocyclitol (streptidine), 6-deoxyhexose (streptose), and N-methyl-L-glucosamine moieties, which are formed by independent biosynthetic pathways. All of the moieties are derived from D-glucose. The streptidine moiety is synthesized via myo-inositol, which is then oxidized at C-1 and transaminated to give scyllo-inosamine. After phosphorylation, the compound is transamidinated by arginine. The same procedure is repeated at the C-3 position. The streptose moiety is made from D-glucose via a dTDP-glucose pathway. The exact biosynthetic route for the N-methyl-L-glucosamine moiety is unknown, though the biosynthetic gene cluster have been proposed.

Modules complete in this genome:
  dTDP-L-Rha biosynthesis, Glc-1P => dTDP-L-Rha (M00793)
